sucrose degradation V (sucrose alpha-glucosidase) in an organism or community that the file does not name
Subsystem of 1_base (AuReMe/MeneVal), a genome-scale metabolic model of an organism or community that the file does not name. It holds 3 reactions and 7 genes.

reaction | equation | compartment | EC | gene rule | PMID
KETOHEXOKINASE-RXN: ATP:D-fructose 1-phosphotransferase | β-D-fructofuranose + ATP => H+ + β-D-fructofuranose 1-phosphate + ADP | cytosol | - | c4825 | -
RXN-8631: Fructose-bisphosphate aldolase class II | β-D-fructofuranose 1-phosphate <=> glycerone phosphate + D-glyceraldehyde | cytosol | - | (c4483) or (c3503) or (c2623) or (c2177) or (c4284) | -
TRIOSEPISOMERIZATION-RXN: Triosephosphate isomerase | D-glyceraldehyde 3-phosphate <=> glycerone phosphate | cytosol | - | c4871 | -

Genes: c4825, c4483, c3503, c2623, c2177, c4284, c4871